Zeatin biosynthesis in Pseudomonas aeruginosa
Subsystem of Pseudomonas_aeruginosa_SPT18_SEED_model (liaochen1988/Source_code_for_Pseudomonas_Metabolomics_Paper), a genome-scale metabolic model of Pseudomonas aeruginosa. It holds 3 reactions and 2 genes.
The model file names no subsystems; reactions are grouped by the subsystem or pathway that their identifiers have in BiGG, VMH, KEGG or MetaCyc, so a group may be only a fragment of its pathway.

1. UDP-D-xylose:zeatin O-beta-D-xylosyltransferase, EC 2.4.2.40
   UDP-xylose + Zeatin <=> UDP + O-beta-D-Xyloxylzeatin  (cytosol_0)
   Genes: fig|287.6646.peg.2142

2. 2-Isopentenyl-diphosphate:ATP delta2-isopentenyltransferase, EC 2.5.1.-, 2.5.1.112
   ATP + DMAPP <=> PPi + H+ + Isopentenyl-ATP  (cytosol_0)
   Genes: fig|287.6646.peg.5658

3. 2-Isopentenyl-diphosphate:ADP delta2-isopentenyltransferase, EC 2.5.1.-, 2.5.1.112
   ADP + DMAPP <=> PPi + H+ + Isopentenyl-ADP  (cytosol_0)
   Genes: fig|287.6646.peg.5658

Genes: fig|287.6646.peg.2142, fig|287.6646.peg.5658